One subsystem of AGORA2 Staphylococcus aureus M1016, a genome-scale metabolic model of Staphylococcus aureus M1016, version 2.01: 10 reactions and 10 genes.

1. glutamate-1-semialdehyde aminotransferase, EC 5.4.3.8
   L-Glutamate 1-semialdehyde ⇌ 5-Amino-4-oxopentanoate  (cytosol)
   Genes: U57_RS10010 or U57_RS11150
   MetaNetX MNXR2422

2. Porphobilinogen Synthase, EC 4.2.1.24
   2 5-Amino-4-oxopentanoate → 2 H2O + H+ + Porphobilinogen  (cytosol)
   Genes: U57_RS10015
   Rhea 24067; KEGG R00036; MetaNetX MNXR103095

3. Hydroxymethylbilane Synthase, EC 2.5.1.61, 4.3.1.8
   H2O + 4 Porphobilinogen → Hydroxymethylbilane + 4 Ammonium  (cytosol)
   Genes: U57_RS10025
   Rhea 13188; KEGG R00084; MetaNetX MNXR100658

4. Uroporphyrinogen-Iii Synthase, EC 4.2.1.75
   Hydroxymethylbilane → H2O + Uroporphyrinogen III  (cytosol)
   Genes: U57_RS10020
   KEGG R03165; MetaNetX MNXR105139

5. Uroporphyrinogen Decarboxylase (Uroporphyrinogen Iii), EC 4.1.1.37
   4 H+ + Uroporphyrinogen III → 4 CO2 + Coproporphyrinogen III  (cytosol)
   Genes: U57_RS10850
   KEGG R03197; MetaNetX MNXR105140

6. Coproporphyrinogen Oxidase (O2 Required), EC 1.3.3.3
   Coproporphyrinogen III + 2 H+ + O2 → 2 CO2 + 2 H2O + Protoporphyrinogen IX  (cytosol)
   Genes: U57_RS09605
   Rhea 18260; KEGG R03220; MetaNetX MNXR96880

7. protoporphyrin hydrolase, EC 1.3.3.4
   3 O2 + 2 Protoporphyrinogen IX → 6 H2O + 2 Protoporphyrin  (cytosol)
   Genes: U57_RS10840
   MetaNetX MNXR69777

8. Ferrochelatase, Cytosol
   Fe2+ + Protoporphyrin → 2 H+ + Protoheme  (cytosol)
   Genes: U57_RS10845
   MetaNetX MNXR70157

9. Heme O synthase, EC 2.5.1.-
   Farnesyl diphosphate + H2O + Protoheme → Heme O + Diphosphate  (cytosol)
   Genes: U57_RS07305
   MetaNetX MNXR83103

10. uroporphyrinogen decarboxylase (uroporphyrinogen I), EC 4.1.1.37
   UroporphyrinogenI + 4 H+ → 4 CO2 + Coproporphyrinogen I  (cytosol)
   Genes: U57_RS10850
   MetaNetX MNXR5289

Genes: U57_RS09605, U57_RS10845, U57_RS10010, U57_RS11150, U57_RS07305, U57_RS10025, U57_RS10015, U57_RS10840, U57_RS10020, U57_RS10850

Subsystem: Heme synthesis